A KEGG organism pathway
Organism: Granulicella sp. 5B5 (Prokaryotes > Bacteria > Acidobacteriota > Granulicella)
The steps and any description are KEGG's general ones. This genome's genes are matched to them by orthology.
Only part of this genome's gene assignments is listed here. (part 1 of 2)

## Reaction sequence 1
1. Pyruvate <=> (S)-2-Acetolactate. (S)-2-Acetolactate + CO2 <=> 2 Pyruvate (R00226, EC 2.2.1.6). Catalysed by acetolactate synthase I/II/III large subunit: ilvB (GOB94_04685); acetolactate synthase I/III small subunit: ilvN (GOB94_04700).
2. (S)-2-Acetolactate <=> 3-Hydroxy-3-methyl-2-oxobutanoic acid (R05071, EC 1.1.1.86). Catalysed by ketol-acid reductoisomerase: ilvC (GOB94_04705).
3. 3-Hydroxy-3-methyl-2-oxobutanoic acid <=> (R)-2,3-Dihydroxy-3-methylbutanoate. (R)-2,3-Dihydroxy-3-methylbutanoate + NADP+ <=> 3-Hydroxy-3-methyl-2-oxobutanoic acid + NADPH + H+ (R04440, EC 1.1.1.86). Catalysed by ketol-acid reductoisomerase: ilvC.
  Alternative to steps 2-3: (S)-2-Acetolactate => (R)-2,3-Dihydroxy-3-methylbutanoate. (R)-2,3-Dihydroxy-3-methylbutanoate + NADP+ <=> (S)-2-Acetolactate + NADPH + H+ (R04439, EC 1.1.1.86). Catalysed by ketol-acid reductoisomerase: ilvC.
4. (R)-2,3-Dihydroxy-3-methylbutanoate <=> 3-Methyl-2-oxobutanoic acid. (R)-2,3-Dihydroxy-3-methylbutanoate <=> 3-Methyl-2-oxobutanoic acid + H2O (R04441, EC 4.2.1.9). Catalysed by dihydroxy-acid dehydratase: ilvD (GOB94_04680).
5. 3-Methyl-2-oxobutanoic acid <=> L-Valine. L-Valine + 2-Oxoglutarate <=> 3-Methyl-2-oxobutanoic acid + L-Glutamate (R01214, EC 2.6.1.42). Catalysed by branched-chain amino acid aminotransferase: GOB94_11120.
6. New starting compound: 2-Oxobutanoate <=> (S)-2-Aceto-2-hydroxybutanoate. Pyruvate + 2-Oxobutanoate <=> (S)-2-Aceto-2-hydroxybutanoate + CO2 (R08648, EC 2.2.1.6). Catalysed by acetolactate synthase I/II/III large subunit: ilvB; acetolactate synthase I/III small subunit: ilvN.
7. (S)-2-Aceto-2-hydroxybutanoate <=> (R)-3-Hydroxy-3-methyl-2-oxopentanoate (R05069, EC 1.1.1.86). Catalysed by ketol-acid reductoisomerase: ilvC.
8. (R)-3-Hydroxy-3-methyl-2-oxopentanoate <=> (R)-2,3-Dihydroxy-3-methylpentanoate. (R)-2,3-Dihydroxy-3-methylpentanoate + NADP+ <=> (R)-3-Hydroxy-3-methyl-2-oxopentanoate + NADPH + H+ (R05068, EC 1.1.1.86). Catalysed by ketol-acid reductoisomerase: ilvC.
9. (R)-2,3-Dihydroxy-3-methylpentanoate <=> (S)-3-Methyl-2-oxopentanoic acid. (R)-2,3-Dihydroxy-3-methylpentanoate <=> (S)-3-Methyl-2-oxopentanoic acid + H2O (R05070, EC 4.2.1.9). Catalysed by dihydroxy-acid dehydratase: ilvD.
10. (S)-3-Methyl-2-oxopentanoic acid <=> L-Isoleucine. L-Isoleucine + 2-Oxoglutarate <=> (S)-3-Methyl-2-oxopentanoic acid + L-Glutamate (R02199, EC 2.6.1.42). Catalysed by branched-chain amino acid aminotransferase: GOB94_11120.

## Reaction sequence 2
1. Ammonia <=> L-Glutamine. ATP + L-Glutamate + Ammonia <=> ADP + Orthophosphate + L-Glutamine (R00253, EC 6.3.1.2). Catalysed by glutamine synthetase: GOB94_02865.
2. L-Glutamine <=> Carbamoyl phosphate. 2 ATP + L-Glutamine + HCO3- + H2O <=> 2 ADP + Orthophosphate + L-Glutamate + Carbamoyl phosphate (R00575, EC 6.3.5.5). Catalysed by carbamoyl-phosphate synthase large subunit: carB (GOB94_00615); carbamoyl-phosphate synthase small subunit: carA (GOB94_00610).
3. Carbamoyl phosphate <=> L-Citrulline. Carbamoyl phosphate + L-Ornithine <=> Orthophosphate + L-Citrulline (R01398, EC 2.1.3.3). Catalysed by ornithine carbamoyltransferase: argF (GOB94_02555).
4. L-Citrulline <=> N-(L-Arginino)succinate. ATP + L-Citrulline + L-Aspartate <=> AMP + Diphosphate + N-(L-Arginino)succinate (R01954, EC 6.3.4.5). Catalysed by argininosuccinate synthase: argG (GOB94_02560).
5. N-(L-Arginino)succinate <=> L-Arginine. N-(L-Arginino)succinate <=> Fumarate + L-Arginine (R01086, EC 4.3.2.1). Catalysed by argininosuccinate lyase: argH (GOB94_02565).
6. L-Arginine <=> CO2 + Ammonia. L-Arginine + 2 H2O <=> L-Ornithine + CO2 + 2 Ammonia (R13308, EC 3.5.3.27). Catalysed by arginine dihydrolase: GOB94_01185.

## Reaction sequence 3
1. 3-Methyl-2-oxobutanoic acid + Acetyl-CoA <=> alpha-Isopropylmalate. alpha-Isopropylmalate + CoA <=> Acetyl-CoA + 3-Methyl-2-oxobutanoic acid + H2O (R01213, EC 2.3.3.13). Catalysed by 2-isopropylmalate synthase: GOB94_04655.
2. alpha-Isopropylmalate <=> (2R,3S)-3-Isopropylmalate. alpha-Isopropylmalate <=> 2-Isopropylmaleate + H2O (R03968, EC 4.2.1.33). Catalysed by 3-isopropylmalate/(R)-2-methylmalate dehydratase large subunit: leuC (GOB94_04670); 3-isopropylmalate/(R)-2-methylmalate dehydratase small subunit: leuD (GOB94_04675). Then: (2R,3S)-3-Isopropylmalate <=> 2-Isopropylmaleate + H2O (R04001, EC 4.2.1.33). Catalysed by 3-isopropylmalate/(R)-2-methylmalate dehydratase large subunit: leuC; 3-isopropylmalate/(R)-2-methylmalate dehydratase small subunit: leuD.
3. (2R,3S)-3-Isopropylmalate => 4-Methyl-2-oxopentanoate. (2R,3S)-3-Isopropylmalate + NAD+ <=> (2S)-2-Isopropyl-3-oxosuccinate + NADH + H+ (R04426, EC 1.1.1.85). Catalysed by 3-isopropylmalate dehydrogenase: leuB (GOB94_04660). Then: 4-Methyl-2-oxopentanoate + CO2 <=> (2S)-2-Isopropyl-3-oxosuccinate (R01652). Non-enzymatic.

## Reaction sequence 4
1. D-Glucose 1-phosphate <=> dTDP-glucose. dTTP + D-Glucose 1-phosphate <=> Diphosphate + dTDP-glucose (R02328, EC 2.7.7.24). Catalysed by glucose-1-phosphate thymidylyltransferase: rfbA (GOB94_10735).
2. dTDP-glucose <=> dTDP-4-oxo-6-deoxy-D-glucose. dTDP-glucose <=> dTDP-4-oxo-6-deoxy-D-glucose + H2O (R06513, EC 4.2.1.46). Catalysed by dTDP-glucose 4,6-dehydratase: GOB94_06680, rfbB (GOB94_10740).
3. dTDP-4-oxo-6-deoxy-D-glucose <=> dTDP-4-dehydro-beta-L-rhamnose (R06514, EC 5.1.3.13). Catalysed by dTDP-4-dehydrorhamnose 3,5-epimerase: rfbC (GOB94_10745).
4. dTDP-4-dehydro-beta-L-rhamnose <=> dTDP-L-rhamnose. dTDP-L-rhamnose + NADP+ <=> dTDP-4-dehydro-beta-L-rhamnose + NADPH + H+ (R02777, EC 1.1.1.133). Catalysed by dTDP-4-dehydrorhamnose reductase: rfbD (GOB94_10715).

## Reaction sequence 5 (genes listed for only part of it)
1. 5-Phospho-alpha-D-ribose 1-diphosphate <=> 1-(5-Phospho-D-ribosyl)-ATP. 1-(5-Phospho-D-ribosyl)-ATP + Diphosphate <=> ATP + 5-Phospho-alpha-D-ribose 1-diphosphate (R01071, EC 2.4.2.17). Catalysed by ATP phosphoribosyltransferase: GOB94_11260.
2. 1-(5-Phospho-D-ribosyl)-ATP <=> Phosphoribosyl-AMP. Reaction R04035.
3. Phosphoribosyl-AMP <=> 5-(5-Phospho-D-ribosylaminoformimino)-1-(5-phosphoribosyl)-imidazole-4-carboxamide. Phosphoribosyl-AMP + H2O <=> 5-(5-Phospho-D-ribosylaminoformimino)-1-(5-phosphoribosyl)-imidazole-4-carboxamide (R04037, EC 3.5.4.19). Catalysed by phosphoribosyl-AMP cyclohydrolase: hisI (GOB94_11265).
4. 5-(5-Phospho-D-ribosylaminoformimino)-1-(5-phosphoribosyl)-imidazole-4-carboxamide <=> N-(5'-Phospho-D-1'-ribulosylformimino)-5-amino-1-(5''-phospho-D-ribosyl)-4-imidazolecarboxamide (R04640, EC 5.3.1.16). Catalysed by phosphoribosylformimino-5-aminoimidazole carboxamide ribotide isomerase: GOB94_13035.
5. N-(5'-Phospho-D-1'-ribulosylformimino)-5-amino-1-(5''-phospho-D-ribosyl)-4-imidazolecarboxamide <=> D-erythro-1-(Imidazol-4-yl)glycerol 3-phosphate. N-(5'-Phospho-D-1'-ribulosylformimino)-5-amino-1-(5''-phospho-D-ribosyl)-4-imidazolecarboxamide + L-Glutamine <=> D-erythro-1-(Imidazol-4-yl)glycerol 3-phosphate + 1-(5'-Phosphoribosyl)-5-amino-4-imidazolecarboxamide + L-Glutamate (R04558, EC 4.3.2.10). Catalysed by imidazole glycerol-phosphate synthase subunit HisF: hisF (GOB94_11215); imidazole glycerol-phosphate synthase subunit HisH: hisH (GOB94_11220).
6. D-erythro-1-(Imidazol-4-yl)glycerol 3-phosphate <=> 3-(Imidazol-4-yl)-2-oxopropyl phosphate. D-erythro-1-(Imidazol-4-yl)glycerol 3-phosphate <=> 3-(Imidazol-4-yl)-2-oxopropyl phosphate + H2O (R03457, EC 4.2.1.19). Catalysed by imidazoleglycerol-phosphate dehydratase: hisB (GOB94_11235).
7. 3-(Imidazol-4-yl)-2-oxopropyl phosphate <=> L-Histidinol phosphate. L-Histidinol phosphate + 2-Oxoglutarate <=> 3-(Imidazol-4-yl)-2-oxopropyl phosphate + L-Glutamate (R03243, EC 2.6.1.9). Catalysed by histidinol-phosphate aminotransferase: GOB94_01545, GOB94_05635.
8. L-Histidinol phosphate <=> L-Histidinol. Reaction R03013.
9. L-Histidinol <=> L-Histidinal. L-Histidinol + NAD+ <=> L-Histidinal + NADH + H+ (R03012, EC 1.1.1.23). Catalysed by histidinol dehydrogenase: hisD (GOB94_11250).
10. L-Histidinal <=> L-Histidine. L-Histidinal + H2O + NAD+ <=> L-Histidine + NADH + H+ (R01163, EC 1.1.1.23). Catalysed by histidinol dehydrogenase: hisD.

## Reaction sequence 6 (genes listed for only part of it)
1. L-Aspartate <=> 4-Phospho-L-aspartate. ATP + L-Aspartate <=> ADP + 4-Phospho-L-aspartate (R00480, EC 2.7.2.4). Catalysed by aspartate kinase: lysC (GOB94_03860).
2. 4-Phospho-L-aspartate <=> L-Aspartate 4-semialdehyde. L-Aspartate 4-semialdehyde + Orthophosphate + NADP+ <=> 4-Phospho-L-aspartate + NADPH + H+ (R02291, EC 1.2.1.11). Catalysed by aspartate-semialdehyde dehydrogenase: asd (GOB94_03855).
3. L-Aspartate 4-semialdehyde <=> (2S,4S)-4-Hydroxy-2,3,4,5-tetrahydrodipicolinate. L-Aspartate 4-semialdehyde + Pyruvate <=> (2S,4S)-4-Hydroxy-2,3,4,5-tetrahydrodipicolinate + H2O (R10147, EC 4.3.3.7). Catalysed by 4-hydroxy-tetrahydrodipicolinate synthase: GOB94_03895.
4. (2S,4S)-4-Hydroxy-2,3,4,5-tetrahydrodipicolinate <=> 2,3,4,5-Tetrahydrodipicolinate. 2,3,4,5-Tetrahydrodipicolinate + NAD+ + H2O <=> (2S,4S)-4-Hydroxy-2,3,4,5-tetrahydrodipicolinate + NADH + H+ (R04198, EC 1.17.1.8). Catalysed by 4-hydroxy-tetrahydrodipicolinate reductase: dapB (GOB94_03865). Alternatively: 2,3,4,5-Tetrahydrodipicolinate + NADP+ + H2O <=> (2S,4S)-4-Hydroxy-2,3,4,5-tetrahydrodipicolinate + NADPH + H+ (R04199, EC 1.17.1.8). Catalysed by 4-hydroxy-tetrahydrodipicolinate reductase: dapB.
5. 2,3,4,5-Tetrahydrodipicolinate <=> LL-2,6-Diaminoheptanedioate. Reaction R07613.
6. LL-2,6-Diaminoheptanedioate <=> meso-2,6-Diaminoheptanedioate (R02735, EC 5.1.1.7). Catalysed by diaminopimelate epimerase: dapF (GOB94_02320).
7. meso-2,6-Diaminoheptanedioate <=> L-Lysine. meso-2,6-Diaminoheptanedioate <=> L-Lysine + CO2 (R00451, EC 4.1.1.20). Catalysed by diaminopimelate decarboxylase: lysA (GOB94_14825).

## Reaction sequence 7 (genes listed for only part of it)
1. L-Glutamyl-tRNA(Glu) <=> (S)-4-Amino-5-oxopentanoate. L-Glutamyl-tRNA(Glu) + NADPH + H+ <=> (S)-4-Amino-5-oxopentanoate + tRNA(Glu) + NADP+ (R04109, EC 1.2.1.70). Catalysed by glutamyl-tRNA reductase: GOB94_15465.
2. (S)-4-Amino-5-oxopentanoate <=> 5-Aminolevulinate. 5-Aminolevulinate <=> (S)-4-Amino-5-oxopentanoate (R02272, EC 5.4.3.8). Catalysed by glutamate-1-semialdehyde 2,1-aminomutase: hemL (GOB94_10305).
3. 5-Aminolevulinate <=> Porphobilinogen. 2 5-Aminolevulinate <=> Porphobilinogen + 2 H2O (R00036, EC 4.2.1.24). Catalysed by porphobilinogen synthase: hemB (GOB94_09280).
4. Porphobilinogen <=> Hydroxymethylbilane. 4 Porphobilinogen + H2O <=> Hydroxymethylbilane + 4 Ammonia (R00084, EC 2.5.1.61). Catalysed by hydroxymethylbilane synthase: hemC (GOB94_15480).
5. Hydroxymethylbilane <=> Uroporphyrinogen III. Reaction R03165.
6. Uroporphyrinogen III <=> Precorrin 2. 2 S-Adenosyl-L-methionine + Uroporphyrinogen III <=> 2 S-Adenosyl-L-homocysteine + Precorrin 2 (R03194, EC 2.1.1.107). Catalysed by uroporphyrin-III C-methyltransferase / precorrin-2 dehydrogenase / sirohydrochlorin ferrochelatase: cobA (GOB94_16355).
7. Precorrin 2 <=> Sirohydrochlorin. Precorrin 2 + NAD+ <=> Sirohydrochlorin + NADH + H+ (R03947, EC 1.3.1.76). Catalysed by uroporphyrin-III C-methyltransferase / precorrin-2 dehydrogenase / sirohydrochlorin ferrochelatase: cobA; precorrin-2 dehydrogenase: GOB94_16350.
8. Sirohydrochlorin <=> Siroheme. Siroheme + 2 H+ <=> Fe2+ + Sirohydrochlorin (R02864, EC 4.99.1.4). Catalysed by uroporphyrin-III C-methyltransferase / precorrin-2 dehydrogenase / sirohydrochlorin ferrochelatase: cobA.

## Reaction sequence 8 (genes listed for only part of it)
1. L-Glutamate <=> L-Glutamyl-tRNA(Glu). tRNA(Glu) + L-Glutamate + ATP <=> L-Glutamyl-tRNA(Glu) + Diphosphate + AMP (R05578, EC 6.1.1.17). Catalysed by glutamyl-tRNA synthetase: GOB94_03270, GOB94_08395.
2. L-Glutamyl-tRNA(Glu) <=> (S)-4-Amino-5-oxopentanoate. Reaction R04109 (GOB94_15465), as in step 1 of reaction sequence 7.
3. (S)-4-Amino-5-oxopentanoate <=> 5-Aminolevulinate. Reaction R02272 (hemL), as in step 2 of reaction sequence 7.
4. 5-Aminolevulinate <=> Porphobilinogen. Reaction R00036 (hemB), as in step 3 of reaction sequence 7.
5. Porphobilinogen <=> Hydroxymethylbilane. Reaction R00084 (hemC), as in step 4 of reaction sequence 7.
6. Hydroxymethylbilane <=> Uroporphyrinogen III. Reaction R03165.
7. Uroporphyrinogen III <=> Coproporphyrinogen III. Uroporphyrinogen III <=> Coproporphyrinogen III + 4 CO2 (R03197, EC 4.1.1.37). Catalysed by uroporphyrinogen decarboxylase: GOB94_06130.
8. Coproporphyrinogen III <=> Protoporphyrinogen IX. Reaction R03220 or R06895.
9. Protoporphyrinogen IX => Protoporphyrin. Reaction R03222 or R09489 or R12605.
10. Protoporphyrin <=> Heme. Reaction R00310.

## Reaction sequence 9 (genes listed for only part of it)
1. D-Glyceraldehyde 3-phosphate + Pyruvate <=> 1-Deoxy-D-xylulose 5-phosphate. Reaction R05636.
2. 1-Deoxy-D-xylulose 5-phosphate <=> 2-C-Methyl-D-erythritol 4-phosphate. 2-C-Methyl-D-erythritol 4-phosphate + NADP+ <=> 1-Deoxy-D-xylulose 5-phosphate + NADPH + H+ (R05688, EC 1.1.1.267). Catalysed by 1-deoxy-D-xylulose-5-phosphate reductoisomerase: GOB94_04865.
3. 2-C-Methyl-D-erythritol 4-phosphate <=> 4-(Cytidine 5'-diphospho)-2-C-methyl-D-erythritol. 2-C-Methyl-D-erythritol 4-phosphate + CTP <=> 4-(Cytidine 5'-diphospho)-2-C-methyl-D-erythritol + Diphosphate (R05633, EC 2.7.7.60). Catalysed by 2-C-methyl-D-erythritol 4-phosphate cytidylyltransferase: ispD (GOB94_03245).
4. 4-(Cytidine 5'-diphospho)-2-C-methyl-D-erythritol <=> 2-Phospho-4-(cytidine 5'-diphospho)-2-C-methyl-D-erythritol. Reaction R05634.
5. 2-Phospho-4-(cytidine 5'-diphospho)-2-C-methyl-D-erythritol <=> 2-C-Methyl-D-erythritol 2,4-cyclodiphosphate. 2-Phospho-4-(cytidine 5'-diphospho)-2-C-methyl-D-erythritol <=> 2-C-Methyl-D-erythritol 2,4-cyclodiphosphate + CMP (R05637, EC 4.6.1.12). Catalysed by 2-C-methyl-D-erythritol 2,4-cyclodiphosphate synthase: ispF (GOB94_03260).
6. 2-C-Methyl-D-erythritol 2,4-cyclodiphosphate <=> 1-Hydroxy-2-methyl-2-butenyl 4-diphosphate. 2-C-Methyl-D-erythritol 2,4-cyclodiphosphate + 2 Reduced ferredoxin <=> 1-Hydroxy-2-methyl-2-butenyl 4-diphosphate + H2O + 2 Oxidized ferredoxin (R08689, EC 1.17.7.1). Catalysed by (E)-4-hydroxy-3-methylbut-2-enyl-diphosphate synthase: ispG (GOB94_13260). Alternatively: 1-Hydroxy-2-methyl-2-butenyl 4-diphosphate + H2O + Oxidized flavodoxin <=> 2-C-Methyl-D-erythritol 2,4-cyclodiphosphate + Reduced flavodoxin (R10859, EC 1.17.7.3). Catalysed by (E)-4-hydroxy-3-methylbut-2-enyl-diphosphate synthase: ispG.
7. 1-Hydroxy-2-methyl-2-butenyl 4-diphosphate <=> Isopentenyl diphosphate. 1-Hydroxy-2-methyl-2-butenyl 4-diphosphate + 2 Reduced ferredoxin + 2 H+ <=> Isopentenyl diphosphate + 2 Oxidized ferredoxin + H2O (R05884, EC 1.17.7.4). Catalysed by 4-hydroxy-3-methylbut-2-en-1-yl diphosphate reductase: GOB94_00710.
8. Isopentenyl diphosphate <=> Dimethylallyl diphosphate. Reaction R01123.

## Reaction sequence 10 (genes listed for only part of it)
1. Phosphoenolpyruvate + D-Erythrose 4-phosphate <=> 2-Dehydro-3-deoxy-D-arabino-heptonate 7-phosphate. Phosphoenolpyruvate + D-Erythrose 4-phosphate + H2O <=> 2-Dehydro-3-deoxy-D-arabino-heptonate 7-phosphate + Orthophosphate (R01826, EC 2.5.1.54). Catalysed by 3-deoxy-7-phosphoheptulonate synthase: aroF (GOB94_07460).
2. 2-Dehydro-3-deoxy-D-arabino-heptonate 7-phosphate <=> 3-Dehydroquinate. 2-Dehydro-3-deoxy-D-arabino-heptonate 7-phosphate <=> 3-Dehydroquinate + Orthophosphate (R03083, EC 4.2.3.4). Catalysed by 3-dehydroquinate synthase: aroB (GOB94_04310).
3. 3-Dehydroquinate <=> 3-Dehydroshikimate. Reaction R03084.
4. 3-Dehydroshikimate <=> Shikimate. Reaction R02413.
5. Shikimate <=> Shikimate 3-phosphate. ATP + Shikimate <=> ADP + Shikimate 3-phosphate (R02412, EC 2.7.1.71). Catalysed by shikimate kinase: GOB94_13100.
6. Shikimate 3-phosphate <=> 5-O-(1-Carboxyvinyl)-3-phosphoshikimate. Phosphoenolpyruvate + Shikimate 3-phosphate <=> Orthophosphate + 5-O-(1-Carboxyvinyl)-3-phosphoshikimate (R03460, EC 2.5.1.19). Catalysed by 3-phosphoshikimate 1-carboxyvinyltransferase: aroA (GOB94_00985).
7. 5-O-(1-Carboxyvinyl)-3-phosphoshikimate <=> Chorismate. 5-O-(1-Carboxyvinyl)-3-phosphoshikimate <=> Chorismate + Orthophosphate (R01714, EC 4.2.3.5). Catalysed by chorismate synthase: aroC (GOB94_04345).

## Reaction sequence 11 (genes listed for only part of it)
1. Acetyl-CoA + Oxaloacetate <=> Citrate. Citrate + CoA <=> Acetyl-CoA + H2O + Oxaloacetate (R00351, EC 2.3.3.1, 2.3.3.5). Catalysed by citrate synthase: GOB94_14895.
2. Citrate <=> cis-Aconitate. Citrate <=> cis-Aconitate + H2O (R01325, EC 4.2.1.3). Catalysed by aconitate hydratase: acnA (GOB94_07500).
3. cis-Aconitate <=> Isocitrate. Isocitrate <=> cis-Aconitate + H2O (R01900, EC 4.2.1.3). Catalysed by aconitate hydratase: acnA.
4. Isocitrate <=> Glyoxylate. Reaction R00479.
5. Acetyl-CoA + Glyoxylate <=> (S)-Malate. (S)-Malate + CoA <=> Acetyl-CoA + H2O + Glyoxylate (R00472, EC 2.3.3.9). Catalysed by malate synthase: aceB (GOB94_01930).
6. (S)-Malate <=> Oxaloacetate. (S)-Malate + NAD+ <=> Oxaloacetate + NADH + H+ (R00342, EC 1.1.1.37). Catalysed by malate dehydrogenase: mdh (GOB94_02855).

## Reaction sequence 12 (genes listed for only part of it)
1. L-Aspartate <=> 4-Phospho-L-aspartate. Reaction R00480 (lysC), as in step 1 of reaction sequence 6.
2. 4-Phospho-L-aspartate <=> L-Aspartate 4-semialdehyde. Reaction R02291 (asd), as in step 2 of reaction sequence 6.
3. L-Aspartate 4-semialdehyde <=> L-Homoserine. L-Homoserine + NAD+ <=> L-Aspartate 4-semialdehyde + NADH + H+ (R01773, EC 1.1.1.3). Catalysed by homoserine dehydrogenase: GOB94_05350. Alternatively: L-Homoserine + NADP+ <=> L-Aspartate 4-semialdehyde + NADPH + H+ (R01775, EC 1.1.1.3). Catalysed by homoserine dehydrogenase: GOB94_05350.
4. L-Homoserine <=> O-Phospho-L-homoserine. Reaction R01771.
5. O-Phospho-L-homoserine <=> L-Threonine. O-Phospho-L-homoserine + H2O <=> L-Threonine + Orthophosphate (R01466, EC 4.2.3.1). Catalysed by threonine synthase: thrC (GOB94_00845), GOB94_03805, GOB94_13585, GOB94_14675.

## Reaction sequence 13 (genes listed for only part of it)
1. L-Valine <=> 3-Methyl-2-oxobutanoic acid. Reaction R01214 (GOB94_11120), as in step 5 of reaction sequence 1.
2. 3-Methyl-2-oxobutanoic acid <=> 2-Dehydropantoate. 5,10-Methylenetetrahydrofolate + 3-Methyl-2-oxobutanoic acid + H2O <=> Tetrahydrofolate + 2-Dehydropantoate (R01226, EC 2.1.2.11). Catalysed by 3-methyl-2-oxobutanoate hydroxymethyltransferase: panB (GOB94_00445).
3. 2-Dehydropantoate <=> (R)-Pantoate. (R)-Pantoate + NADP+ <=> 2-Dehydropantoate + NADPH + H+ (R02472, EC 1.1.1.169). Catalysed by 2-dehydropantoate 2-reductase: GOB94_09945.
4. New starting compound: L-Aspartate <=> beta-Alanine. Reaction R00489.
5. (R)-Pantoate + beta-Alanine <=> Pantothenate. ATP + (R)-Pantoate + beta-Alanine <=> AMP + Diphosphate + Pantothenate (R02473, EC 6.3.2.1). Catalysed by pantoate--beta-alanine ligase: GOB94_00440.

## Reaction sequence 14 (genes listed for only part of it)
1. D-Glucose 1-phosphate <=> ADP-glucose. ATP + D-Glucose 1-phosphate <=> Diphosphate + ADP-glucose (R00948, EC 2.7.7.27). Catalysed by glucose-1-phosphate adenylyltransferase: glgC (GOB94_13140).
2. ADP-glucose <=> Amylose. Reaction R02421.
3. Amylose <=> Starch. Reaction R02110.
4. Starch <=> Maltodextrin. Starch + n H2O <=> (n+1) Maltodextrin (R11261, EC 3.2.1.68). Catalysed by isoamylase: glgX (GOB94_15395).
5. Maltodextrin <=> 1-alpha-D-[(1->4)-alpha-D-Glucosyl](n-1)-alpha-D-glucopyranoside (R01824, EC 5.4.99.15). Catalysed by (1->4)-alpha-D-glucan 1-alpha-D-glucosylmutase: treY (GOB94_03555).
6. 1-alpha-D-[(1->4)-alpha-D-Glucosyl](n-1)-alpha-D-glucopyranoside <=> alpha,alpha-Trehalose. 1-alpha-D-[(1->4)-alpha-D-Glucosyl](n-1)-alpha-D-glucopyranoside + H2O <=> alpha,alpha-Trehalose + Maltodextrin (R11256, EC 3.2.1.141). Catalysed by maltooligosyltrehalose trehalohydrolase: treZ (GOB94_03560).

## Reaction sequence 15
1. Dimethylallyl diphosphate + Isopentenyl diphosphate <=> Geranyl diphosphate. Dimethylallyl diphosphate + Isopentenyl diphosphate <=> Diphosphate + Geranyl diphosphate (R01658, EC 2.5.1.1). Catalysed by geranylgeranyl diphosphate synthase, type II: GOB94_04930.
2. Geranyl diphosphate + Isopentenyl diphosphate <=> trans,trans-Farnesyl diphosphate. Geranyl diphosphate + Isopentenyl diphosphate <=> Diphosphate + trans,trans-Farnesyl diphosphate (R02003, EC 2.5.1.10). Catalysed by geranylgeranyl diphosphate synthase, type II: GOB94_04930.
3. trans,trans-Farnesyl diphosphate + Isopentenyl diphosphate <=> Geranylgeranyl diphosphate. trans,trans-Farnesyl diphosphate + Isopentenyl diphosphate <=> Diphosphate + Geranylgeranyl diphosphate (R02061, EC 2.5.1.29). Catalysed by geranylgeranyl diphosphate synthase, type II: GOB94_04930.

## Further reactions
  trans-Anhydromevalonate 5-phosphate <=> Isopentenyl phosphate. trans-Anhydromevalonate 5-phosphate <=> Isopentenyl phosphate + CO2 (R12895, EC 4.1.1.126). Catalysed by flavin prenyltransferase: GOB94_02985.
  (5S,6S)-6-Amino-5-hydroxycyclohexa-1,3-diene-1-carboxylate <=> (1R,6S)-6-Amino-5-oxocyclohex-2-ene-1-carboxylate (R09707, EC 5.3.3.17). Catalysed by trans-2,3-dihydro-3-hydroxyanthranilate isomerase: GOB94_12695.
  (1R,6R)-6-Hydroxy-2-succinylcyclohexa-2,4-diene-1-carboxylate <=> 2-Succinylbenzoate. 2-Succinylbenzoate + H2O <=> (1R,6R)-6-Hydroxy-2-succinylcyclohexa-2,4-diene-1-carboxylate (R04031, EC 4.2.1.113). Catalysed by o-succinylbenzoate synthase: menC (GOB94_15025).
  Glycolate + Oxygen <=> Glyoxylate + Hydrogen peroxide (R00475, EC 1.1.3.15). Catalysed by glycolate dehydrogenase FAD-linked subunit: GOB94_01910; glycolate dehydrogenase FAD-binding subunit: GOB94_01915.
  Glycine <=> L-Serine. 5,10-Methylenetetrahydrofolate + Glycine + H2O <=> Tetrahydrofolate + L-Serine (R00945, EC 2.1.2.1). Catalysed by glycine hydroxymethyltransferase: GOB94_08580.
  Glycine <=> Ammonia. Glycine + Tetrahydrofolate + NAD+ <=> 5,10-Methylenetetrahydrofolate + Ammonia + CO2 + NADH + H+ (R01221, EC 1.4.1.27). Catalysed by glycine cleavage system P protein (glycine dehydrogenase) subunit 1: GOB94_12975; glycine cleavage system P protein (glycine dehydrogenase) subunit 2: GOB94_12965; dihydrolipoyl dehydrogenase: lpdA (GOB94_09260); glycine cleavage system T protein (aminomethyltransferase): gcvT (GOB94_13005); glycine cleavage system H protein: gcvH (GOB94_12980).
  GTP <=> 2,5-Diamino-6-(5-phospho-D-ribosylamino)pyrimidin-4(3H)-one. GTP + 4 H2O <=> Formate + 2,5-Diamino-6-(5-phospho-D-ribosylamino)pyrimidin-4(3H)-one + 2 Orthophosphate (R00425, EC 3.5.4.25). Catalysed by GTP cyclohydrolase II: ribA (GOB94_02100), ribA (GOB94_15940); 3,4-dihydroxy 2-butanone 4-phosphate synthase / GTP cyclohydrolase II: ribB (GOB94_01250).
  2,5-Diamino-6-(5-phospho-D-ribosylamino)pyrimidin-4(3H)-one <=> 5-Amino-6-(5'-phosphoribosylamino)uracil. 2,5-Diamino-6-(5-phospho-D-ribosylamino)pyrimidin-4(3H)-one + H2O <=> 5-Amino-6-(5'-phosphoribosylamino)uracil + Ammonia (R03459, EC 3.5.4.26). Catalysed by diaminohydroxyphosphoribosylaminopyrimidine deaminase / 5-amino-6-(5-phosphoribosylamino)uracil reductase: ribD (GOB94_05820).
  5-Amino-6-(5'-phosphoribosylamino)uracil <=> 5-Amino-6-(5'-phospho-D-ribitylamino)uracil. 5-Amino-6-(5'-phospho-D-ribitylamino)uracil + NADP+ <=> 5-Amino-6-(5'-phosphoribosylamino)uracil + NADPH + H+ (R03458, EC 1.1.1.193). Catalysed by diaminohydroxyphosphoribosylaminopyrimidine deaminase / 5-amino-6-(5-phosphoribosylamino)uracil reductase: ribD.
  D-Ribulose 5-phosphate <=> L-3,4-Dihydroxybutan-2-one 4-phosphate. D-Ribulose 5-phosphate <=> L-3,4-Dihydroxybutan-2-one 4-phosphate + Formate (R07281, EC 4.1.99.12). Catalysed by 3,4-dihydroxy 2-butanone 4-phosphate synthase / GTP cyclohydrolase II: ribB.
  6,7-Dimethyl-8-(D-ribityl)lumazine <=> Riboflavin. 2 6,7-Dimethyl-8-(D-ribityl)lumazine <=> Riboflavin + 5-Amino-6-(1-D-ribitylamino)uracil (R00066, EC 2.5.1.9). Catalysed by riboflavin synthase: GOB94_05825.
  Riboflavin <=> FMN. ATP + Riboflavin <=> ADP + FMN (R00549, EC 2.7.1.26). Catalysed by riboflavin kinase / FMN adenylyltransferase: GOB94_02450.
  FMN <=> FAD. ATP + FMN <=> Diphosphate + FAD (R00161, EC 2.7.7.2). Catalysed by riboflavin kinase / FMN adenylyltransferase: GOB94_02450.
  4-Hydroxybenzoate + all-trans-Polyprenyl diphosphate <=> 4-Hydroxy-3-polyprenylbenzoate. all-trans-Polyprenyl diphosphate + 4-Hydroxybenzoate <=> 4-Hydroxy-3-polyprenylbenzoate + Diphosphate (R05000, EC 2.5.1.39). Catalysed by 4-hydroxybenzoate polyprenyltransferase: GOB94_13160.
  4-Hydroxy-3-polyprenylbenzoate <=> 2-Polyprenylphenol. 2-Polyprenylphenol + CO2 <=> 4-Hydroxy-3-polyprenylbenzoate (R04985, EC 4.1.1.98). Catalysed by 4-hydroxy-3-polyprenylbenzoate decarboxylase: GOB94_02350; flavin prenyltransferase: GOB94_02985.
  D-Mannose 1-phosphate <=> GDP-mannose. GTP + D-Mannose 1-phosphate <=> Diphosphate + GDP-mannose (R00885, EC 2.7.7.13). Catalysed by mannose-1-phosphate guanylyltransferase: GOB94_10860.
  GDP-mannose <=> GDP-L-galactose (R00889, EC 5.1.3.18). Catalysed by GDP-D-mannose 3', 5'-epimerase: GOB94_10710.
  Indoleglycerol phosphate <=> Indole. Indoleglycerol phosphate <=> Indole + D-Glyceraldehyde 3-phosphate (R02340, EC 4.2.1.20). Catalysed by tryptophan synthase alpha chain: GOB94_07470; tryptophan synthase beta chain: trpB (GOB94_07475).
  L-Methionine <=> S-Adenosyl-L-methionine. Orthophosphate + Diphosphate + S-Adenosyl-L-methionine <=> ATP + L-Methionine + H2O (R00177, EC 2.5.1.6). Catalysed by S-adenosylmethionine synthetase: GOB94_06910.
  Chorismate <=> Anthranilate. Chorismate + Ammonia <=> Anthranilate + Pyruvate + H2O (R00985, EC 4.1.3.27). Catalysed by anthranilate synthase component I: GOB94_11465.
  Chorismate <=> Anthranilate. Chorismate + L-Glutamine <=> Anthranilate + Pyruvate + L-Glutamate (R00986, EC 4.1.3.27). Catalysed by anthranilate synthase component I: GOB94_11465.
  Anthranilate <=> N-(5-Phospho-D-ribosyl)anthranilate. N-(5-Phospho-D-ribosyl)anthranilate + Diphosphate <=> Anthranilate + 5-Phospho-alpha-D-ribose 1-diphosphate (R01073, EC 2.4.2.18). Catalysed by anthranilate phosphoribosyltransferase: trpD (GOB94_13045).
  1-(2-Carboxyphenylamino)-1-deoxy-D-ribulose 5-phosphate <=> Indoleglycerol phosphate. 1-(2-Carboxyphenylamino)-1-deoxy-D-ribulose 5-phosphate <=> Indoleglycerol phosphate + CO2 + H2O (R03508, EC 4.1.1.48). Catalysed by indole-3-glycerol phosphate synthase: trpC (GOB94_07495).
  Indoleglycerol phosphate <=> L-Tryptophan. L-Serine + Indoleglycerol phosphate <=> L-Tryptophan + D-Glyceraldehyde 3-phosphate + H2O (R02722, EC 4.2.1.20). Catalysed by tryptophan synthase alpha chain: GOB94_07470; tryptophan synthase beta chain: trpB.
  Chorismate <=> Prephenate (R01715, EC 5.4.99.5). Catalysed by chorismate mutase: pheA (GOB94_07465).
  Phenylpyruvate <=> L-Phenylalanine. L-Phenylalanine + 2-Oxoglutarate <=> Phenylpyruvate + L-Glutamate (R00694, EC 2.6.1.1, 2.6.1.9). Catalysed by aspartate aminotransferase: GOB94_02505; histidinol-phosphate aminotransferase: GOB94_01545, GOB94_05635.
  Fe-coproporphyrin III <=> Heme. Fe-coproporphyrin III + 2 Hydrogen peroxide <=> Heme + 2 CO2 + 4 H2O (R11522, EC 1.3.98.5). Catalysed by hydrogen peroxide-dependent heme synthase: GOB94_15625.
  L-Histidine => Hercynine. L-Histidine + 3 S-Adenosyl-L-methionine + H+ <=> Hercynine + 3 S-Adenosyl-L-homocysteine (R01169, EC 2.1.1.44). Catalysed by L-histidine Nalpha-methyltransferase: egtD (GOB94_11770).
  trans,trans-Farnesyl diphosphate <=> di-trans,poly-cis-Undecaprenyl diphosphate. trans,trans-Farnesyl diphosphate + 8 Isopentenyl diphosphate <=> di-trans,poly-cis-Undecaprenyl diphosphate + 8 Diphosphate (R06447, EC 2.5.1.31). Catalysed by undecaprenyl diphosphate synthase: uppS (GOB94_04845).
  trans,trans-Farnesyl diphosphate <=> all-trans-Octaprenyl diphosphate. trans,trans-Farnesyl diphosphate + 5 Isopentenyl diphosphate <=> all-trans-Octaprenyl diphosphate + 5 Diphosphate (R09248, EC 2.5.1.90). Catalysed by octaprenyl-diphosphate synthase: GOB94_03090.
  Acyl-carrier protein + Malonyl-CoA <=> Malonyl-[acyl-carrier protein]. Malonyl-CoA + Acyl-carrier protein <=> CoA + Malonyl-[acyl-carrier protein] (R01626, EC 2.3.1.39). Catalysed by [acyl-carrier-protein] S-malonyltransferase: GOB94_08280.

This pathway is Biosynthesis of secondary metabolites - Granulicella sp. 5B5.
KEGG pathway grb01110
Class: Pathway map
